Lysine biosynthesis in Helicobacter pylori (strain F16)
Subsystem of Path2Models BMID000000142652, a genome-scale metabolic model of Helicobacter pylori (strain F16). It holds 13 reactions and 11 genes.
The model assigns no subsystems; reactions are grouped by the KEGG pathway of their KEGG reaction, so a group may be only a fragment of its pathway. Arrows are two-way because the pipeline did not curate directions.

reaction | equation | compartment | EC | gene rule | PMID
MNXR861_i: ATP:L-aspartate 4-phosphotransferase | ATP + L-aspartate(1-) ⇌ 4-phosphonato-L-aspartic acid(2-) + ADP | intracellular | 2.7.2.4 | HPF16_1163 | -
MNXR832_i: L-Aspartate-4-semialdehyde:NADP+ oxidoreductase (phosphorylating) | H(+) + 4-phosphonato-L-aspartic acid(2-) + NADPH ⇌ L-aspartate 4-semialdehyde + NADP(+) + phosphate | intracellular | 1.2.1.11 | HPF16_1127 | -
MNXR3044_i: L-Homoserine:NAD+ oxidoreductase | H(+) + NADH(2-) + L-aspartate 4-semialdehyde ⇌ L-homoserine zwitterion + NAD(+) | intracellular | 1.1.1.3 | HPF16_0538 | -
MNXR3045_i: L-homoserine:NADP+ oxidoreductase | H(+) + L-aspartate 4-semialdehyde + NADPH ⇌ L-homoserine zwitterion + NADP(+) | intracellular | 1.1.1.3 | HPF16_0538 | -
MNXR1556_i: 2,3,4,5-Tetrahydrodipicolinate:NADP+ oxidoreductase | H(+) + NADPH + (S)-2,3-dihydrodipicolinate ⇌ (S)-2,3,4,5-tetrahydrodipicolinate(2-) + NADP(+) | intracellular | 1.3.1.26 | HPF16_0845 | -
MNXR15595_i: 2,3,4,5-Tetrahydrodipicolinate:NAD+ oxidoreductase | H(+) + NADH(2-) + (S)-2,3-dihydrodipicolinate ⇌ (S)-2,3,4,5-tetrahydrodipicolinate(2-) + NAD(+) | intracellular | 1.3.1.26 | HPF16_0845 | -
MNXR5036_i: Succinyl-CoA:2,3,4,5-tetrahydropyridine-2,6-dicarboxylate N-succinyltransferase | H2O + (S)-2,3,4,5-tetrahydrodipicolinate(2-) + succinyl-CoA(5-) ⇌ CoA + L-2-succinylamino-6-oxoheptanedioate(3-) | intracellular | 2.3.1.117 | HPF16_0733 | -
MNXR61396_i: L-aspartate-4-semialdehyde hydro-lyase [adding pyruvate and cyclizing; (2S,4S)-4-hydroxy-2,3,4,5-tetrahydrodipicolinate-forming] | pyruvate + L-aspartate 4-semialdehyde ⇌ H(+) + H2O + (4S)-4-hydroxy-2,3,4,5-tetrahydro-(2S)-dipicolinate | intracellular | 4.3.3.-, 4.3.3.7 | HPF16_0437 | -
MNXR5251_i: UDP-N-acetylmuramoyl-L-alanyl-D-glutamyl-meso-2,6-diaminoheptanedioate:D-alanyl-D-alanine ligase(ADP-forming) | H(+) + UDP-N-acetylmuramoyl-L-alanyl-D-glutamyl-6-carboxy-L-lysyl-D-alanyl-D-alanine + ADP + phosphate ⇌ UDP-N-acetylmuramoyl-L-alanyl-D-gamma-glutamyl-meso-2,6-diaminoheptanedioate(4-) + ATP + D-alanyl-D-alanine | intracellular | 6.3.2.10, 6.3.2.15 | HPF16_0623 | -
MNXR5186_i: UDP-N-acetylmuramoyl-L-alanyl-D-glutamate:(L)-meso-2,6-diaminoheptanedioate gamma-ligase (ADP-forming) | H(+) + UDP-N-acetylmuramoyl-L-alanyl-D-gamma-glutamyl-meso-2,6-diaminoheptanedioate(4-) + ADP + phosphate ⇌ ATP + meso-2,6-diaminopimelic acid dizwitterion + UDP-N-acetylmuramoyl-L-alanyl-D-glutamate(4-) | intracellular | 6.3.2.13 | HPF16_1391 | -
MNXR1432_i: LL-2,6-Diaminoheptanedioate 2-epimerase | (2S,6S)-2,6-diaminopimelic acid dizwitterion ⇌ meso-2,6-diaminopimelic acid dizwitterion | intracellular | 5.1.1.7 | HPF16_0793 | -
MNXR1430_i: meso-2,6-diaminoheptanedioate carboxy-lyase (L-lysine-forming) | H(+) + meso-2,6-diaminopimelic acid dizwitterion ⇌ CO(2) + L-lysinium(1+) | intracellular | 4.1.1.20 | HPF16_0298 | -
MNXR4792_i: N-Succinyl-LL-2,6-diaminoheptanedioate amidohydrolase | succinate(2-) + (2S,6S)-2,6-diaminopimelic acid dizwitterion ⇌ N-(3-carboxylatopropionyl)-LL-2,6-diaminopimelate(2-) + H2O | intracellular | 3.5.1.18 | HPF16_0220 | -